Path2Models BMID000000141490: Fatty acid biosynthesis
Organism: Metallosphaera sedula (strain ATCC 51363 / DSM 5348)
10 reactions and 11 genes.
The model assigns no subsystems; reactions are grouped by the KEGG pathway of their KEGG reaction, so a group may be only a fragment of its pathway. Arrows are two-way because the pipeline did not curate directions.

reaction | equation | compartment | EC | gene rule | PMID
R07763 | H(+) + 3-Oxostearoyl-[acp] + NADPH ⇌ 3-Hydroxyoctadecanoyl-[acp] + NADP(+) | intracellular | 1.1.1.100 | MSED_RS01785 or MSED_RS04015 or fabG or MSED_RS06210 or MSED_RS08975 or MSED_RS10605 | -
(3R)-3-Hydroxypalmitoyl-[acyl-carrier-protein]:NADP+ oxidoreductase | H(+) + 3-oxopalmitoyl-[acyl-carrier protein] + NADPH ⇌ (3R)-3-Hydroxypalmitoyl-[acyl-carrier protein] + NADP(+) | intracellular | 1.1.1.100, 2.3.1.85, 2.3.1.86 | MSED_RS01785 or MSED_RS04015 or fabG or MSED_RS06210 or MSED_RS08975 or MSED_RS10605 | -
(3R)-3-Hydroxytetradecanoyl-[acyl-carrier-protein]:NADP+ oxidoreductase | H(+) + 3-Oxotetradecanoyl-[acp] + NADPH ⇌ (3R)-3-Hydroxytetradecanoyl-[acyl-carrier protein] + NADP(+) | intracellular | 1.1.1.100, 2.3.1.85, 2.3.1.86 | MSED_RS01785 or MSED_RS04015 or fabG or MSED_RS06210 or MSED_RS08975 or MSED_RS10605 | -
(3R)-3-Hydroxydodecanoyl-[acyl-carrier-protein]:NADP+ oxidoreductase | H(+) + 3-Oxododecanoyl-[acp] + NADPH ⇌ (R)-3-Hydroxydodecanoyl-[acp] + NADP(+) | intracellular | 1.1.1.100, 2.3.1.85, 2.3.1.86 | MSED_RS01785 or MSED_RS04015 or fabG or MSED_RS06210 or MSED_RS08975 or MSED_RS10605 | -
(3R)-3-Hydroxydecanoyl-[acyl-carrier-protein]:NADP+ oxidoreductase | H(+) + 3-Oxodecanoyl-[acp] + NADPH ⇌ (3R)-3-Hydroxydecanoyl-[acyl-carrier protein] + NADP(+) | intracellular | 1.1.1.100, 2.3.1.85, 2.3.1.86 | MSED_RS01785 or MSED_RS04015 or fabG or MSED_RS06210 or MSED_RS08975 or MSED_RS10605 | -
(3R)-3-Hydroxyoctanoyl-[acyl-carrier-protein]:NADP+ oxidoreductase | H(+) + 3-Oxooctanoyl-[acp] + NADPH ⇌ (3R)-3-Hydroxyoctanoyl-[acyl-carrier protein] + NADP(+) | intracellular | 1.1.1.100, 2.3.1.85, 2.3.1.86 | MSED_RS01785 or MSED_RS04015 or fabG or MSED_RS06210 or MSED_RS08975 or MSED_RS10605 | -
(3R)-3-Hydroxyhexanoyl-[acyl-carrier-protein]:NADP+ oxidoreductase | H(+) + 3-Oxohexanoyl-[acp] + NADPH ⇌ (R)-3-Hydroxyhexanoyl-[acp] + NADP(+) | intracellular | 1.1.1.100, 2.3.1.85, 2.3.1.86 | MSED_RS01785 or MSED_RS04015 or fabG or MSED_RS06210 or MSED_RS08975 or MSED_RS10605 | -
(3R)-3-Hydroxybutanoyl-[acyl-carrier protein]:NADP+ oxidoreductase | H(+) + acetoacetyl-[acyl-carrier protein] + NADPH ⇌ NADP(+) + (3R)-3-Hydroxybutanoyl-[acyl-carrier protein] | intracellular | 1.1.1.100, 2.3.1.85, 2.3.1.86 | MSED_RS01785 or MSED_RS04015 or fabG or MSED_RS06210 or MSED_RS08975 or MSED_RS10605 | -
Palmitate:CoA ligase (AMP-forming) | diphosphate(3-) + AMP + palmitoyl-CoA ⇌ palmitate + CoA + ATP | intracellular | 6.2.1.12, 6.2.1.3 | MSED_RS05140 or MSED_RS08210 | -
Acetyl-CoA:carbon-dioxide ligase (ADP-forming) | H(+) + malonyl-CoA(5-) + ADP + phosphate ⇌ acetyl-CoA(4-) + ATP + bicarbonate | intracellular | 6.4.1.2 | MSED_RS00770 or MSED_RS00775 or MSED_RS06965 | -

Genes: MSED_RS01785, MSED_RS04015, fabG, MSED_RS06210, MSED_RS08975, MSED_RS10605, MSED_RS05140, MSED_RS08210, MSED_RS00770, MSED_RS00775, MSED_RS06965